# Metabolic pathways - Staphylococcus aureus subsp. aureus Mu3 (MRSA/hetero-VISA) (part 2 of 6)
KEGG pathway saw01100
Organism: Staphylococcus aureus subsp. aureus Mu3 (MRSA/hetero-VISA) (Prokaryotes > Bacteria > Bacilli > Staphylococcus)
Genes are placed on KEGG's reference pathway by orthology. The organism may not use every step.

Riboflavin biosynthesis, plants and bacteria, GTP => riboflavin/FMN/FAD (module M00125, complete in this genome):
6) 5-Amino-6-(1-D-ribitylamino)uracil + L-3,4-Dihydroxybutan-2-one 4-phosphate <=> 6,7-Dimethyl-8-(D-ribityl)lumazine. 5-Amino-6-(1-D-ribitylamino)uracil + L-3,4-Dihydroxybutan-2-one 4-phosphate <=> 6,7-Dimethyl-8-(D-ribityl)lumazine + 2 H2O + Orthophosphate (R04457, EC 2.5.1.78). Catalysed by 6,7-dimethyl-8-ribityllumazine synthase: SAHV_1753.
7) 6,7-Dimethyl-8-(D-ribityl)lumazine <=> Riboflavin. 2 6,7-Dimethyl-8-(D-ribityl)lumazine <=> Riboflavin + 5-Amino-6-(1-D-ribitylamino)uracil (R00066, EC 2.5.1.9). Catalysed by riboflavin synthase: ribB (SAHV_1755).
8) Riboflavin <=> FMN. ATP + Riboflavin <=> ADP + FMN (R00549, EC 2.7.1.26). Catalysed by riboflavin kinase / FMN adenylyltransferase: ribC (SAHV_1262).
9) FMN <=> FAD. ATP + FMN <=> Diphosphate + FAD (R00161, EC 2.7.7.2). Catalysed by riboflavin kinase / FMN adenylyltransferase: ribC.

Gluconeogenesis, oxaloacetate => fructose-6P (module M00003, complete in this genome):
1) Oxaloacetate <=> Phosphoenolpyruvate. ATP + Oxaloacetate <=> ADP + Phosphoenolpyruvate + CO2 (R00341, EC 4.1.1.49). Catalysed by phosphoenolpyruvate carboxykinase (ATP): pckA (SAHV_1776).
2) Phosphoenolpyruvate <=> 2-Phospho-D-glycerate. Reaction R00658 (eno), as in step 9 of module M00001.
3) 2-Phospho-D-glycerate <=> 3-Phospho-D-glycerate. Reaction R01518 (SAHV_0373, SAHV_2400, pgm), as in step 8 of module M00001.
4) 3-Phospho-D-glycerate <=> 3-Phospho-D-glyceroyl phosphate. Reaction R01512 (pgk), as in step 7 of module M00001.
5) 3-Phospho-D-glyceroyl phosphate <=> D-Glyceraldehyde 3-phosphate. Reaction R01061 (gap, gapB), as in step 6 of module M00001. Alternatively: Reaction R01063 (gapB), as in step 6 of module M00001.
6) D-Glyceraldehyde 3-phosphate <=> Glycerone phosphate. Reaction R01015 (tpi), as in step 5 of module M00001.
7) Glycerone phosphate + D-Glyceraldehyde 3-phosphate <=> D-Fructose 1,6-bisphosphate. Reaction R01068 (SAHV_2590, fbaA), as in step 4 of module M00001.
8) D-Fructose 1,6-bisphosphate <=> D-Fructose 6-phosphate. D-Fructose 1,6-bisphosphate + H2O <=> D-Fructose 6-phosphate + Orthophosphate (R00762, EC 3.1.3.11). Catalysed by fructose-1,6-bisphosphatase III: fbp (SAHV_2500).

Menaquinone biosynthesis, chorismate (+ polyprenyl-PP) => menaquinol (module M00116, complete in this genome):
1) Chorismate <=> Isochorismate (R01717, EC 5.4.4.2). Catalysed by menaquinone-specific isochorismate synthase: SAHV_1035.
2) Isochorismate <=> 2-Succinyl-5-enolpyruvyl-6-hydroxy-3-cyclohexene-1-carboxylate. Isochorismate + 2-Oxoglutarate <=> 2-Succinyl-5-enolpyruvyl-6-hydroxy-3-cyclohexene-1-carboxylate + CO2 (R08165, EC 2.2.1.9). Catalysed by 2-succinyl-5-enolpyruvyl-6-hydroxy-3-cyclohexene-1-carboxylate synthase: menD (SAHV_1036).
3) 2-Succinyl-5-enolpyruvyl-6-hydroxy-3-cyclohexene-1-carboxylate <=> (1R,6R)-6-Hydroxy-2-succinylcyclohexa-2,4-diene-1-carboxylate. 2-Succinyl-5-enolpyruvyl-6-hydroxy-3-cyclohexene-1-carboxylate <=> (1R,6R)-6-Hydroxy-2-succinylcyclohexa-2,4-diene-1-carboxylate + Pyruvate (R08166, EC 4.2.99.20). Catalysed by 2-succinyl-6-hydroxy-2,4-cyclohexadiene-1-carboxylate synthase: SAHV_1037.
4) (1R,6R)-6-Hydroxy-2-succinylcyclohexa-2,4-diene-1-carboxylate <=> 2-Succinylbenzoate. 2-Succinylbenzoate + H2O <=> (1R,6R)-6-Hydroxy-2-succinylcyclohexa-2,4-diene-1-carboxylate (R04031, EC 4.2.1.113). Catalysed by o-succinylbenzoate synthase: menC (SAHV_1781).
5) 2-Succinylbenzoate <=> 2-Succinylbenzoyl-CoA. ATP + 2-Succinylbenzoate + CoA <=> AMP + Diphosphate + 2-Succinylbenzoyl-CoA (R04030, EC 6.2.1.26). Catalysed by o-succinylbenzoate---CoA ligase: menE (SAHV_1782).
6) 2-Succinylbenzoyl-CoA <=> 1,4-Dihydroxy-2-naphthoyl-CoA. 2-Succinylbenzoyl-CoA <=> 1,4-Dihydroxy-2-naphthoyl-CoA + H2O (R07263, EC 4.1.3.36). Catalysed by naphthoate synthase: menB (SAHV_1038).
7) 1,4-Dihydroxy-2-naphthoyl-CoA <=> 1,4-Dihydroxy-2-naphthoate. 1,4-Dihydroxy-2-naphthoyl-CoA + H2O <=> 1,4-Dihydroxy-2-naphthoate + CoA (R07262, EC 3.1.2.28). Catalysed by 1,4-dihydroxy-2-naphthoyl-CoA hydrolase: SAHV_0939.
8) 1,4-Dihydroxy-2-naphthoate + all-trans-Polyprenyl diphosphate <=> Demethylmenaquinol. all-trans-Polyprenyl diphosphate + 1,4-Dihydroxy-2-naphthoate <=> Demethylmenaquinol + Diphosphate + CO2 (R10757, EC 2.5.1.74). Catalysed by 1,4-dihydroxy-2-naphthoate polyprenyltransferase: SAHV_1034.
9) Demethylmenaquinol <=> Menaquinol. Demethylmenaquinol + S-Adenosyl-L-methionine <=> Menaquinol + S-Adenosyl-L-homocysteine (R09736, EC 2.1.1.163). Catalysed by demethylmenaquinone methyltransferase / 2-methoxy-6-polyprenyl-1,4-benzoquinol methylase: gerCB (SAHV_1459).

Heme biosynthesis, bacteria, glutamyl-tRNA => coproporphyrin III => heme (module M00926, complete in this genome):
1) L-Glutamyl-tRNA(Glu) <=> (S)-4-Amino-5-oxopentanoate. L-Glutamyl-tRNA(Glu) + NADPH + H+ <=> (S)-4-Amino-5-oxopentanoate + tRNA(Glu) + NADP+ (R04109, EC 1.2.1.70). Catalysed by glutamyl-tRNA reductase: hemA (SAHV_1659).
2) (S)-4-Amino-5-oxopentanoate <=> 5-Aminolevulinate. 5-Aminolevulinate <=> (S)-4-Amino-5-oxopentanoate (R02272, EC 5.4.3.8). Catalysed by glutamate-1-semialdehyde 2,1-aminomutase: hemL (SAHV_1654), gsaB (SAHV_1849).
3) 5-Aminolevulinate <=> Porphobilinogen. 2 5-Aminolevulinate <=> Porphobilinogen + 2 H2O (R00036, EC 4.2.1.24). Catalysed by porphobilinogen synthase: hemB (SAHV_1655).
4) Porphobilinogen <=> Hydroxymethylbilane. 4 Porphobilinogen + H2O <=> Hydroxymethylbilane + 4 Ammonia (R00084, EC 2.5.1.61). Catalysed by hydroxymethylbilane synthase: hemC (SAHV_1657).
5) Hydroxymethylbilane <=> Uroporphyrinogen III. Hydroxymethylbilane <=> Uroporphyrinogen III + H2O (R03165, EC 4.2.1.75). Catalysed by uroporphyrinogen-III synthase: hemD (SAHV_1656).
6) Uroporphyrinogen III <=> Coproporphyrinogen III. Uroporphyrinogen III <=> Coproporphyrinogen III + 4 CO2 (R03197, EC 4.1.1.37). Catalysed by uroporphyrinogen decarboxylase: hemE (SAHV_1819).
7) Coproporphyrinogen III <=> Coproporphyrin III. Coproporphyrinogen III + 3 Oxygen <=> Coproporphyrin III + 3 Hydrogen peroxide (R04178, EC 1.3.3.15). Catalysed by protoporphyrinogen/coproporphyrinogen III oxidase: hemY (SAHV_1817).
8) Coproporphyrin III <=> Fe-coproporphyrin III. Fe-coproporphyrin III + 2 H+ <=> Coproporphyrin III + Fe2+ (R11329, EC 4.99.1.9). Catalysed by protoporphyrin/coproporphyrin ferrochelatase: hemH (SAHV_1818).
9) Fe-coproporphyrin III <=> Heme. Fe-coproporphyrin III + 2 Hydrogen peroxide <=> Heme + 2 CO2 + 4 H2O (R11522, EC 1.3.98.5). Catalysed by hydrogen peroxide-dependent heme synthase: SAHV_0585.

Deoxyribonucleotide biosynthesis, ADP/GDP/CDP/UDP => dATP/dGTP/dCTP/dUTP (module M00053, complete in this genome):
1) ADP <=> dADP. dADP + Thioredoxin disulfide + H2O <=> Thioredoxin + ADP (R02017, EC 1.17.4.1). Catalysed by ribonucleoside-diphosphate reductase alpha chain: nrdE (SAHV_0728); ribonucleoside-diphosphate reductase beta chain: nrdF (SAHV_0729).
2) dADP <=> dATP. ATP + dADP <=> ADP + dATP (R01137, EC 2.7.4.6). Catalysed by nucleoside-diphosphate kinase: ndk (SAHV_1457).
3) New starting compound: GDP <=> dGDP. dGDP + Thioredoxin disulfide + H2O <=> GDP + Thioredoxin (R02019, EC 1.17.4.1). Catalysed by ribonucleoside-diphosphate reductase alpha chain: nrdE; ribonucleoside-diphosphate reductase beta chain: nrdF.
4) dGDP <=> dGTP. ATP + dGDP <=> ADP + dGTP (R01857, EC 2.7.4.6). Catalysed by nucleoside-diphosphate kinase: ndk.
5) New starting compound: CDP <=> dCDP. dCDP + Thioredoxin disulfide + H2O <=> Thioredoxin + CDP (R02024, EC 1.17.4.1). Catalysed by ribonucleoside-diphosphate reductase alpha chain: nrdE; ribonucleoside-diphosphate reductase beta chain: nrdF.
6) dCDP <=> dCTP. ATP + dCDP <=> ADP + dCTP (R02326, EC 2.7.4.6). Catalysed by nucleoside-diphosphate kinase: ndk.
7) New starting compound: UDP <=> dUDP. dUDP + Thioredoxin disulfide + H2O <=> Thioredoxin + UDP (R02018, EC 1.17.4.1). Catalysed by ribonucleoside-diphosphate reductase alpha chain: nrdE; ribonucleoside-diphosphate reductase beta chain: nrdF.
8) dUDP <=> dUTP. ATP + dUDP <=> ADP + dUTP (R02331, EC 2.7.4.6). Catalysed by nucleoside-diphosphate kinase: ndk.

PreQ1 biosynthesis, GTP => 7-Aminomethyl-7-deazaguanine (module M00988, complete in this genome):
1) GTP <=> Formamidopyrimidine nucleoside triphosphate. Reaction R00428 (SAHV_0564), as in step 1 of module M00126.
2) Formamidopyrimidine nucleoside triphosphate <=> 2,5-Diaminopyrimidine nucleoside triphosphate. Reaction R05046 (SAHV_0564), as in step 2 of module M00126.
3) 2,5-Diaminopyrimidine nucleoside triphosphate <=> 2,5-Diamino-6-(5'-triphosphoryl-3',4'-trihydroxy-2'-oxopentyl)-amino-4-oxopyrimidine. Reaction R05048 (SAHV_0564), as in step 3 of module M00126.
4) 2,5-Diamino-6-(5'-triphosphoryl-3',4'-trihydroxy-2'-oxopentyl)-amino-4-oxopyrimidine <=> 7,8-Dihydroneopterin 3'-triphosphate. Reaction R04639 (SAHV_0564), as in step 4 of module M00126.
5) 7,8-Dihydroneopterin 3'-triphosphate <=> 6-Carboxy-5,6,7,8-tetrahydropterin. 7,8-Dihydroneopterin 3'-triphosphate + H2O <=> 6-Carboxy-5,6,7,8-tetrahydropterin + Acetaldehyde + Triphosphate (R09959, EC 4.1.2.50). Catalysed by 6-pyruvoyltetrahydropterin/6-carboxytetrahydropterin synthase: SAHV_0708.
6) 6-Carboxy-5,6,7,8-tetrahydropterin <=> 7-Carboxy-7-carbaguanine. 6-Carboxy-5,6,7,8-tetrahydropterin <=> 7-Carboxy-7-carbaguanine + Ammonia (R10002, EC 4.3.99.3). Catalysed by 7-carboxy-7-deazaguanine synthase: SAHV_0707.
7) 7-Carboxy-7-carbaguanine <=> 7-Cyano-7-carbaguanine. 2 ATP + Ammonia + 7-Carboxy-7-carbaguanine <=> 2 AMP + 2 Diphosphate + 7-Cyano-7-carbaguanine (R09978, EC 6.3.4.20). Catalysed by 7-cyano-7-deazaguanine synthase: SAHV_0709.
8) 7-Cyano-7-carbaguanine <=> 7-Aminomethyl-7-carbaguanine. 7-Aminomethyl-7-carbaguanine + 2 NADP+ <=> 7-Cyano-7-carbaguanine + 2 NADPH + 2 H+ (R07605, EC 1.7.1.13). Catalysed by 7-cyano-7-deazaguanine reductase: SAHV_0725.

Shikimate pathway, phosphoenolpyruvate + erythrose-4P => chorismate (module M00022, complete in this genome):
1) Phosphoenolpyruvate + D-Erythrose 4-phosphate <=> 2-Dehydro-3-deoxy-D-arabino-heptonate 7-phosphate. Phosphoenolpyruvate + D-Erythrose 4-phosphate + H2O <=> 2-Dehydro-3-deoxy-D-arabino-heptonate 7-phosphate + Orthophosphate (R01826, EC 2.5.1.54). Catalysed by 3-deoxy-7-phosphoheptulonate synthase / chorismate mutase: SAHV_1723.
2) 2-Dehydro-3-deoxy-D-arabino-heptonate 7-phosphate <=> 3-Dehydroquinate. 2-Dehydro-3-deoxy-D-arabino-heptonate 7-phosphate <=> 3-Dehydroquinate + Orthophosphate (R03083, EC 4.2.3.4). Catalysed by 3-dehydroquinate synthase: aroB (SAHV_1453).
3) 3-Dehydroquinate <=> 3-Dehydroshikimate. 3-Dehydroquinate <=> 3-Dehydroshikimate + H2O (R03084, EC 4.2.1.10). Catalysed by 3-dehydroquinate dehydratase I: SAHV_0825.
4) 3-Dehydroshikimate <=> Shikimate. Shikimate + NADP+ <=> 3-Dehydroshikimate + NADPH + H+ (R02413, EC 1.1.1.25). Catalysed by shikimate dehydrogenase: aroE (SAHV_1583).
5) Shikimate <=> Shikimate 3-phosphate. ATP + Shikimate <=> ADP + Shikimate 3-phosphate (R02412, EC 2.7.1.71). Catalysed by shikimate kinase: SAHV_1525.
6) Shikimate 3-phosphate <=> 5-O-(1-Carboxyvinyl)-3-phosphoshikimate. Phosphoenolpyruvate + Shikimate 3-phosphate <=> Orthophosphate + 5-O-(1-Carboxyvinyl)-3-phosphoshikimate (R03460, EC 2.5.1.19). Catalysed by 3-phosphoshikimate 1-carboxyvinyltransferase: aroA (SAHV_1452).
7) 5-O-(1-Carboxyvinyl)-3-phosphoshikimate <=> Chorismate. 5-O-(1-Carboxyvinyl)-3-phosphoshikimate <=> Chorismate + Orthophosphate (R01714, EC 4.2.3.5). Catalysed by chorismate synthase: aroC (SAHV_1454).

Staphyloferrin B biosynthesis, L-serine => staphyloferrin B (module M00875, complete in this genome):
1) L-Serine <=> O-Phospho-L-serine. ATP + L-Serine <=> ADP + O-Phospho-L-serine (R12344, EC 2.7.1.225). Catalysed by L-serine kinase (ATP) / ParB family transcriptional regulator, heme-responsive regulator: SAHV_0123.
2) O-Phospho-L-serine <=> N-[(2S)-2-Amino-2-carboxyethyl]-L-glutamate. O-Phospho-L-serine + L-Glutamate <=> N-[(2S)-2-Amino-2-carboxyethyl]-L-glutamate + Orthophosphate (R11705, EC 2.5.1.140). Catalysed by N-(2-amino-2-carboxyethyl)-L-glutamate synthase: SAHV_0115.
3) N-[(2S)-2-Amino-2-carboxyethyl]-L-glutamate <=> L-2,3-Diaminopropanoate. N-[(2S)-2-Amino-2-carboxyethyl]-L-glutamate + NAD+ + H2O <=> 2-Oxoglutarate + L-2,3-Diaminopropanoate + NADH + H+ (R11655, EC 1.5.1.51). Catalysed by N-[(2S)-2-amino-2-carboxyethyl]-L-glutamate dehydrogenase: SAHV_0116.
4) L-2,3-Diaminopropanoate + Citrate <=> 2-[(L-Alanin-3-ylcarbamoyl)methyl]-2-hydroxybutanedioate. ATP + L-2,3-Diaminopropanoate + Citrate <=> AMP + Diphosphate + 2-[(L-Alanin-3-ylcarbamoyl)methyl]-2-hydroxybutanedioate (R12308, EC 6.3.2.54). Catalysed by L-2,3-diaminopropanoate---citrate ligase: SAHV_0119.
5) 2-[(L-Alanin-3-ylcarbamoyl)methyl]-2-hydroxybutanedioate <=> 2-[(2-Aminoethylcarbamoyl)methyl]-2-hydroxybutanedioate. 2-[(L-Alanin-3-ylcarbamoyl)methyl]-2-hydroxybutanedioate <=> 2-[(2-Aminoethylcarbamoyl)methyl]-2-hydroxybutanedioate + CO2 (R12309, EC 4.1.1.117). Catalysed by 2-[(L-alanin-3-ylcarbamoyl)methyl]-2-hydroxybutanedioate decarboxylase: SAHV_0122.
6) 2-[(2-Aminoethylcarbamoyl)methyl]-2-hydroxybutanedioate <=> 2-[(L-Alanin-3-ylcarbamoyl)methyl]-3-(2-aminoethylcarbamoyl)-2-hydroxypropanoate. ATP + 2-[(2-Aminoethylcarbamoyl)methyl]-2-hydroxybutanedioate + L-2,3-Diaminopropanoate <=> AMP + Diphosphate + 2-[(L-Alanin-3-ylcarbamoyl)methyl]-3-(2-aminoethylcarbamoyl)-2-hydroxypropanoate (R12311, EC 6.3.2.55). Catalysed by 2-[(L-alanin-3-ylcarbamoyl)methyl]-3-(2-aminoethylcarbamoyl)-2-hydroxypropanoate/diaminobutyryl-citryl-ethanolamine synthase: SAHV_0120.
7) 2-[(L-Alanin-3-ylcarbamoyl)methyl]-3-(2-aminoethylcarbamoyl)-2-hydroxypropanoate <=> Staphyloferrin B. ATP + 2-[(L-Alanin-3-ylcarbamoyl)methyl]-3-(2-aminoethylcarbamoyl)-2-hydroxypropanoate + 2-Oxoglutarate <=> AMP + Diphosphate + Staphyloferrin B (R12312, EC 6.3.2.56). Catalysed by staphyloferrin B/achromobactin synthase: SAHV_0117.

UDP-MurNAc biosynthesis, Fru-6P => UDP-MurNAc (module M00995, complete in this genome):
1) D-Fructose 6-phosphate <=> D-Glucosamine 6-phosphate. L-Glutamine + D-Fructose 6-phosphate <=> L-Glutamate + D-Glucosamine 6-phosphate (R00768, EC 2.6.1.16). Catalysed by glutamine---fructose-6-phosphate transaminase (isomerizing): glmS (SAHV_2138).
2) D-Glucosamine 6-phosphate <=> alpha-D-Glucosamine 1-phosphate. alpha-D-Glucosamine 1-phosphate <=> D-Glucosamine 6-phosphate (R02060, EC 5.4.2.10). Catalysed by phosphoglucosamine mutase: glmM (SAHV_2145).
3) alpha-D-Glucosamine 1-phosphate <=> N-Acetyl-alpha-D-glucosamine 1-phosphate. Acetyl-CoA + alpha-D-Glucosamine 1-phosphate <=> CoA + N-Acetyl-alpha-D-glucosamine 1-phosphate (R05332, EC 2.3.1.157). Catalysed by bifunctional UDP-N-acetylglucosamine pyrophosphorylase / glucosamine-1-phosphate N-acetyltransferase: gcaD (SAHV_0496).
4) N-Acetyl-alpha-D-glucosamine 1-phosphate <=> UDP-N-acetyl-alpha-D-glucosamine. UTP + N-Acetyl-alpha-D-glucosamine 1-phosphate <=> Diphosphate + UDP-N-acetyl-alpha-D-glucosamine (R00416, EC 2.7.7.23). Catalysed by bifunctional UDP-N-acetylglucosamine pyrophosphorylase / glucosamine-1-phosphate N-acetyltransferase: gcaD.
5) UDP-N-acetyl-alpha-D-glucosamine <=> UDP-N-acetyl-3-(1-carboxyvinyl)-D-glucosamine. Phosphoenolpyruvate + UDP-N-acetyl-alpha-D-glucosamine <=> UDP-N-acetyl-3-(1-carboxyvinyl)-D-glucosamine + Orthophosphate (R00660, EC 2.5.1.7). Catalysed by UDP-N-acetylglucosamine 1-carboxyvinyltransferase: murA (SAHV_2084), murZ (SAHV_2108).
6) UDP-N-acetyl-3-(1-carboxyvinyl)-D-glucosamine <=> UDP-N-acetylmuramate. UDP-N-acetylmuramate + NAD+ <=> UDP-N-acetyl-3-(1-carboxyvinyl)-D-glucosamine + NADH + H+ (R03191, EC 1.3.1.98). Catalysed by UDP-N-acetylmuramate dehydrogenase: SAHV_0735. Alternatively: UDP-N-acetylmuramate + NADP+ <=> UDP-N-acetyl-3-(1-carboxyvinyl)-D-glucosamine + NADPH + H+ (R03192, EC 1.3.1.98). Catalysed by UDP-N-acetylmuramate dehydrogenase: SAHV_0735.

Tryptophan biosynthesis, chorismate => tryptophan (module M00023, complete in this genome):
1) Chorismate <=> Anthranilate. Chorismate + Ammonia <=> Anthranilate + Pyruvate + H2O (R00985, EC 4.1.3.27). Catalysed by anthranilate synthase component I: SAHV_1355; anthranilate synthase component II: trpG (SAHV_1356). Alternatively: Chorismate + L-Glutamine <=> Anthranilate + Pyruvate + L-Glutamate (R00986, EC 4.1.3.27). Catalysed by anthranilate synthase component I: SAHV_1355; anthranilate synthase component II: trpG.
2) Anthranilate <=> N-(5-Phospho-D-ribosyl)anthranilate. N-(5-Phospho-D-ribosyl)anthranilate + Diphosphate <=> Anthranilate + 5-Phospho-alpha-D-ribose 1-diphosphate (R01073, EC 2.4.2.18). Catalysed by anthranilate phosphoribosyltransferase: trpD (SAHV_1357).
3) N-(5-Phospho-D-ribosyl)anthranilate <=> 1-(2-Carboxyphenylamino)-1-deoxy-D-ribulose 5-phosphate (R03509, EC 5.3.1.24). Catalysed by phosphoribosylanthranilate isomerase: trpF (SAHV_1359).
4) 1-(2-Carboxyphenylamino)-1-deoxy-D-ribulose 5-phosphate <=> Indoleglycerol phosphate. 1-(2-Carboxyphenylamino)-1-deoxy-D-ribulose 5-phosphate <=> Indoleglycerol phosphate + CO2 + H2O (R03508, EC 4.1.1.48). Catalysed by indole-3-glycerol phosphate synthase: trpC (SAHV_1358).
5) Indoleglycerol phosphate <=> L-Tryptophan. L-Serine + Indoleglycerol phosphate <=> L-Tryptophan + D-Glyceraldehyde 3-phosphate + H2O (R02722, EC 4.2.1.20). Catalysed by tryptophan synthase alpha chain: trpA (SAHV_1361); tryptophan synthase beta chain: trpB (SAHV_1360).

Pyrimidine deoxyribonucleotide biosynthesis, UDP => dTTP (module M00938, complete in this genome):
1) UDP <=> dUDP. Reaction R02018 (nrdE, nrdF), as in step 7 of module M00053.
2) dUDP <=> dUTP. Reaction R02331 (ndk), as in step 8 of module M00053.
3) dUTP <=> dUMP. dUTP + H2O <=> dUMP + Diphosphate (R02100, EC 3.6.1.23). Catalysed by dUTP diphosphatase: SAHV_1960.
4) dUMP <=> dTMP. dUMP + 5,10-Methylenetetrahydrofolate <=> Dihydrofolate + dTMP (R02101, EC 2.1.1.45). Catalysed by thymidylate synthase: thyA (SAHV_1415).
5) dTMP <=> dTDP. ATP + dTMP <=> ADP + dTDP (R02094, EC 2.7.4.9). Catalysed by dTMP kinase: tmk (SAHV_0479).
6) dTDP <=> dTTP. ATP + dTDP <=> ADP + dTTP (R02093, EC 2.7.4.6). Catalysed by nucleoside-diphosphate kinase: ndk.

Guanine ribonucleotide biosynthesis, IMP => GDP,GTP (module M00050, complete in this genome):
1) IMP <=> Xanthosine 5'-phosphate. IMP + NAD+ + H2O <=> Xanthosine 5'-phosphate + NADH + H+ (R01130, EC 1.1.1.205). Catalysed by IMP dehydrogenase: guaB (SAHV_0387).
2) Xanthosine 5'-phosphate <=> GMP. ATP + Xanthosine 5'-phosphate + Ammonia <=> AMP + Diphosphate + GMP (R01230, EC 6.3.5.2). Catalysed by GMP synthase (glutamine-hydrolysing): guaA (SAHV_0388). Alternatively: ATP + Xanthosine 5'-phosphate + L-Glutamine + H2O <=> AMP + Diphosphate + GMP + L-Glutamate (R01231, EC 6.3.5.2). Catalysed by GMP synthase (glutamine-hydrolysing): guaA.
3) GMP <=> GDP. ATP + GMP <=> ADP + GDP (R00332, EC 2.7.4.8). Catalysed by guanylate kinase: gmk (SAHV_1199).
4) GDP <=> GTP. ATP + GDP <=> ADP + GTP (R00330, EC 2.7.4.6). Catalysed by nucleoside-diphosphate kinase: ndk.

Pyrimidine ribonucleotide biosynthesis, UMP => UDP/UTP,CDP/CTP (module M00052, complete in this genome):
1) UMP <=> UDP. ATP + UMP <=> ADP + UDP (R00158, EC 2.7.4.22). Catalysed by uridylate kinase: smbA (SAHV_1248).
2) UDP <=> UTP. ATP + UDP <=> ADP + UTP (R00156, EC 2.7.4.6). Catalysed by nucleoside-diphosphate kinase: ndk.
3) UTP <=> CTP. ATP + UTP + Ammonia <=> ADP + Orthophosphate + CTP (R00571, EC 6.3.4.2). Catalysed by CTP synthase: pyrG (SAHV_2111). Alternatively: ATP + UTP + L-Glutamine + H2O <=> ADP + Orthophosphate + CTP + L-Glutamate (R00573, EC 6.3.4.2). Catalysed by CTP synthase: pyrG.
4) CTP <=> CDP. ATP + CDP <=> ADP + CTP (R00570, EC 2.7.4.6). Catalysed by nucleoside-diphosphate kinase: ndk.

Pantothenate biosynthesis, valine/L-aspartate => pantothenate (module M00119, complete in this genome):
1) L-Valine <=> 3-Methyl-2-oxobutanoic acid. Reaction R01214 (ilvE), as in step 5 of module M00019.
2) 3-Methyl-2-oxobutanoic acid <=> 2-Dehydropantoate. 5,10-Methylenetetrahydrofolate + 3-Methyl-2-oxobutanoic acid + H2O <=> Tetrahydrofolate + 2-Dehydropantoate (R01226, EC 2.1.2.11). Catalysed by 3-methyl-2-oxobutanoate hydroxymethyltransferase: panB (SAHV_2583).
3) 2-Dehydropantoate <=> (R)-Pantoate. (R)-Pantoate + NADP+ <=> 2-Dehydropantoate + NADPH + H+ (R02472, EC 1.1.1.169). Catalysed by 2-dehydropantoate 2-reductase: SAHV_2427, SAHV_2584.
4) New starting compound: L-Aspartate <=> beta-Alanine. L-Aspartate <=> beta-Alanine + CO2 (R00489, EC 4.1.1.11). Catalysed by aspartate 1-decarboxylase: panD (SAHV_2581).
5) (R)-Pantoate + beta-Alanine <=> Pantothenate. ATP + (R)-Pantoate + beta-Alanine <=> AMP + Diphosphate + Pantothenate (R02473, EC 6.3.2.1). Catalysed by pantoate--beta-alanine ligase: panC (SAHV_2582).

Coenzyme A biosynthesis, pantothenate => CoA (module M00120, complete in this genome):
1) Pantothenate <=> D-4'-Phosphopantothenate. ATP + Pantothenate <=> ADP + D-4'-Phosphopantothenate (R03018, EC 2.7.1.33). Catalysed by type II pantothenate kinase: SAHV_2114.
2) D-4'-Phosphopantothenate <=> (R)-4'-Phosphopantothenoyl-L-cysteine. CTP + D-4'-Phosphopantothenate + L-Cysteine <=> CMP + Diphosphate + (R)-4'-Phosphopantothenoyl-L-cysteine (R04231, EC 6.3.2.5). Catalysed by phosphopantothenoylcysteine decarboxylase / phosphopantothenate---cysteine ligase: SAHV_1201.
3) (R)-4'-Phosphopantothenoyl-L-cysteine <=> Pantetheine 4'-phosphate. (R)-4'-Phosphopantothenoyl-L-cysteine <=> Pantetheine 4'-phosphate + CO2 (R03269, EC 4.1.1.36). Catalysed by phosphopantothenoylcysteine decarboxylase / phosphopantothenate---cysteine ligase: SAHV_1201.
4) Pantetheine 4'-phosphate <=> Dephospho-CoA. ATP + Pantetheine 4'-phosphate <=> Diphosphate + Dephospho-CoA (R03035, EC 2.7.7.3). Catalysed by pantetheine-phosphate adenylyltransferase: SAHV_1116.
5) Dephospho-CoA <=> CoA. ATP + Dephospho-CoA <=> ADP + CoA (R00130, EC 2.7.1.24). Catalysed by dephospho-CoA kinase: SAHV_1674.

Biotin biosynthesis, pimeloyl-ACP/CoA => biotin (module M00123, complete in this genome):
1) Pimeloyl-[acyl-carrier protein] <=> 8-Amino-7-oxononanoate. Pimeloyl-[acyl-carrier protein] + L-Alanine <=> 8-Amino-7-oxononanoate + Acyl-carrier protein + CO2 (R10124, EC 2.3.1.47). Catalysed by 8-amino-7-oxononanoate synthase: SAHV_2408.
2) New starting compound: Pimeloyl-CoA <=> 8-Amino-7-oxononanoate. Pimeloyl-CoA + L-Alanine <=> 8-Amino-7-oxononanoate + CoA + CO2 (R03210, EC 2.3.1.47). Catalysed by 8-amino-7-oxononanoate synthase: SAHV_2408.
3) 8-Amino-7-oxononanoate <=> 7,8-Diaminononanoate. S-Adenosyl-L-methionine + 8-Amino-7-oxononanoate <=> S-Adenosyl-4-methylthio-2-oxobutanoate + 7,8-Diaminononanoate (R03231, EC 2.6.1.62). Catalysed by adenosylmethionine---8-amino-7-oxononanoate aminotransferase: bioA (SAHV_2410).
4) 7,8-Diaminononanoate <=> Dethiobiotin. ATP + 7,8-Diaminononanoate + CO2 <=> ADP + Orthophosphate + Dethiobiotin (R03182, EC 6.3.3.3). Catalysed by dethiobiotin synthetase: bioD (SAHV_2411).
5) Dethiobiotin <=> Biotin. Dethiobiotin + Sulfur donor + 2 S-Adenosyl-L-methionine + 2 e- + 2 H+ <=> Biotin + 2 L-Methionine + 2 5'-Deoxyadenosine (R01078, EC 2.8.1.6). Catalysed by biotin synthase: bioB (SAHV_2409).

Molybdenum cofactor biosynthesis, GTP => molybdenum cofactor (module M00880, complete in this genome):
1) GTP <=> (8S)-3',8-Cyclo-7,8-dihydroguanosine 5'-triphosphate. GTP + S-Adenosyl-L-methionine + Reduced acceptor <=> (8S)-3',8-Cyclo-7,8-dihydroguanosine 5'-triphosphate + 5'-Deoxyadenosine + L-Methionine + Acceptor (R09394, EC 4.1.99.22). Catalysed by GTP 3',8-cyclase: moaA (SAHV_2252).
2) (8S)-3',8-Cyclo-7,8-dihydroguanosine 5'-triphosphate <=> Precursor Z. (8S)-3',8-Cyclo-7,8-dihydroguanosine 5'-triphosphate + H2O <=> Precursor Z + Diphosphate (R11372, EC 4.6.1.17). Catalysed by cyclic pyranopterin monophosphate synthase: moaC (SAHV_2258).
3) Precursor Z <=> Molybdopterin. Precursor Z + 2 Thiocarboxy-[sulfur-carrier protein] <=> Molybdopterin + 2 Sulfur-carrier protein (R09395, EC 2.8.1.12). Catalysed by molybdopterin synthase catalytic subunit: moaE (SAHV_2255).
4) Molybdopterin <=> Adenylated molybdopterin. ATP + Molybdopterin <=> Diphosphate + Adenylated molybdopterin (R09726, EC 2.7.7.75). Catalysed by molybdopterin adenylyltransferase: moaB (SAHV_2259).
5) Adenylated molybdopterin <=> Molybdoenzyme molybdenum cofactor. Adenylated molybdopterin + Molybdate <=> Molybdoenzyme molybdenum cofactor + AMP + H2O (R09735, EC 2.10.1.1). Catalysed by molybdopterin molybdotransferase: moeA (SAHV_2257).

Staphyloxanthin biosynthesis, bacteria, farnesyl-PP => staphyloxanthin (module M01038, complete in this genome):
1) trans,trans-Farnesyl diphosphate <=> Presqualene diphosphate. 2 trans,trans-Farnesyl diphosphate <=> Diphosphate + Presqualene diphosphate (R00702, EC 2.5.1.96). Catalysed by 4,4'-diapophytoene synthase: crtM (SAHV_2546).
2) Presqualene diphosphate <=> 4,4'-Diapophytoene. Presqualene diphosphate <=> 4,4'-Diapophytoene + Diphosphate (R09793, EC 2.5.1.96). Catalysed by 4,4'-diapophytoene synthase: crtM.
3) 4,4'-Diapophytoene <=> 4,4'-Diaponeurosporene. 4,4'-Diapophytoene + 3 FAD <=> 4,4'-Diaponeurosporene + 3 FADH2 (R07653, EC 1.3.8.2). Catalysed by 4,4'-diapophytoene desaturase: crtN (SAHV_2545).
4) 4,4'-Diaponeurosporene <=> 4,4'-Diaponeurosporen-4-al. 4,4'-Diaponeurosporene + 2 Reduced acceptor + 2 Oxygen <=> 4,4'-Diaponeurosporen-4-al + 2 Acceptor + 3 H2O (R09727, EC 1.14.99.44). Catalysed by diapolycopene oxygenase: SAHV_2548.
5) 4,4'-Diaponeurosporen-4-al <=> 4,4'-Diaponeurosporenic acid. 4,4'-Diaponeurosporen-4-al + Reduced acceptor + Oxygen <=> 4,4'-Diaponeurosporenic acid + Acceptor + H2O (R09728, EC 1.2.99.-). Catalysed by 4,4'-diapolycopenoate synthase / 4,4'-diaponeurosporenal dehydrogenase: aldH (SAHV_1905); diapolycopene oxygenase: SAHV_2548.
6) 4,4'-Diaponeurosporenic acid <=> Glucosyl-4,4'-diaponeurosporenoate (R07655, EC 2.4.1.-). Catalysed by 4,4'-diaponeurosporenoate glycosyltransferase: SAHV_2547.
7) Glucosyl-4,4'-diaponeurosporenoate <=> Staphyloxanthin (R07656, EC 2.3.1.-). Catalysed by glycosyl-4,4'-diaponeurosporenoate acyltransferase: SAHV_2549.

Adenine ribonucleotide biosynthesis, IMP => ADP,ATP (module M00049, complete in this genome):
1) IMP <=> N6-(1,2-Dicarboxyethyl)-AMP. GTP + IMP + L-Aspartate <=> GDP + Orthophosphate + N6-(1,2-Dicarboxyethyl)-AMP (R01135, EC 6.3.4.4). Catalysed by adenylosuccinate synthase: purA (SAHV_0017).
2) N6-(1,2-Dicarboxyethyl)-AMP <=> AMP. N6-(1,2-Dicarboxyethyl)-AMP <=> Fumarate + AMP (R01083, EC 4.3.2.2). Catalysed by adenylosuccinate lyase: purB.
3) AMP <=> ADP. ATP + AMP <=> 2 ADP (R00127, EC 2.7.4.3). Catalysed by adenylate kinase: adk (SAHV_2213).
4) ADP <=> ATP. ATP + NDP <=> ADP + Nucleoside triphosphate (R00331, EC 2.7.4.6). Catalysed by nucleoside-diphosphate kinase: ndk.

C1-unit interconversion, prokaryotes (module M00140, complete in this genome):
1) Tetrahydrofolate <=> 5,10-Methylenetetrahydrofolate. 5,10-Methylenetetrahydrofolate + Glycine + H2O <=> Tetrahydrofolate + L-Serine (R00945, EC 2.1.2.1). Catalysed by glycine hydroxymethyltransferase: glyA (SAHV_2097).
2) 5,10-Methylenetetrahydrofolate <=> 5,10-Methenyltetrahydrofolate. 5,10-Methylenetetrahydrofolate + NADP+ <=> 5,10-Methenyltetrahydrofolate + NADPH (R01220, EC 1.5.1.5). Catalysed by methylenetetrahydrofolate dehydrogenase (NADP+) / methenyltetrahydrofolate cyclohydrolase: folD (SAHV_1055).
3) 5,10-Methenyltetrahydrofolate <=> 10-Formyltetrahydrofolate. 5,10-Methenyltetrahydrofolate + H2O <=> 10-Formyltetrahydrofolate + H+ (R01655, EC 3.5.4.9). Catalysed by methylenetetrahydrofolate dehydrogenase (NADP+) / methenyltetrahydrofolate cyclohydrolase: folD.
4) 10-Formyltetrahydrofolate <=> Tetrahydrofolate. Tetrahydrofolate + Formate + ATP <=> ADP + Orthophosphate + 10-Formyltetrahydrofolate (R00943, EC 6.3.4.3). Catalysed by formate--tetrahydrofolate ligase: fhs (SAHV_1718).

Formaldehyde assimilation, ribulose monophosphate pathway (module M00345, complete in this genome):
1) D-Ribulose 5-phosphate + Formaldehyde <=> D-arabino-Hex-3-ulose 6-phosphate (R05338, EC 4.1.2.43). Catalysed by 3-hexulose-6-phosphate synthase: SAHV_0568.
2) D-arabino-Hex-3-ulose 6-phosphate <=> D-Fructose 6-phosphate (R05339, EC 5.3.1.27). Catalysed by 6-phospho-3-hexuloisomerase: SAHV_0569.
3) D-Fructose 6-phosphate <=> D-Fructose 1,6-bisphosphate. Reaction R00756 (pfk), as in step 3 of module M00001.
4) D-Fructose 1,6-bisphosphate <=> D-Glyceraldehyde 3-phosphate. Reaction R01068 (SAHV_2590, fbaA), as in step 4 of module M00001.

Histidine degradation, histidine => N-formiminoglutamate => glutamate (module M00045, complete in this genome):
1) L-Histidine <=> Urocanate. L-Histidine <=> Urocanate + Ammonia (R01168, EC 4.3.1.3). Catalysed by histidine ammonia-lyase: hutH (SAHV_0008).
2) Urocanate <=> 4-Imidazolone-5-propanoate. 4-Imidazolone-5-propanoate <=> Urocanate + H2O (R02914, EC 4.2.1.49). Catalysed by urocanate hydratase: hutU (SAHV_2315).
3) 4-Imidazolone-5-propanoate <=> N-Formimino-L-glutamate. 4-Imidazolone-5-propanoate + H2O <=> N-Formimino-L-glutamate (R02288, EC 3.5.2.7). Catalysed by imidazolonepropionase: hutI (SAHV_2314).
4) N-Formimino-L-glutamate <=> N-Formyl-L-glutamate. Reaction R02286. No gene is listed for this step.
5) N-Formyl-L-glutamate <=> L-Glutamate. Reaction R00525. No gene is listed for this step.
Alternative to steps 4-5: N-Formimino-L-glutamate <=> L-Glutamate. N-Formimino-L-glutamate + H2O <=> L-Glutamate + Formamide (R02285, EC 3.5.3.8). Catalysed by formiminoglutamase: SAHV_2318.

Glycine cleavage system (module M00621, complete in this genome):
1) Glycine + Lipoylprotein <=> [Protein]-S8-aminomethyldihydrolipoyllysine + CO2 (R03425, EC 1.4.4.2). Catalysed by glycine cleavage system P protein (glycine dehydrogenase) subunit 1: SAHV_1523; glycine cleavage system P protein (glycine dehydrogenase) subunit 2: SAHV_1522.
2) [Protein]-S8-aminomethyldihydrolipoyllysine + Tetrahydrofolate <=> Dihydrolipoylprotein + 5,10-Methylenetetrahydrofolate + Ammonia (R04125, EC 2.1.2.10). Catalysed by glycine cleavage system T protein (aminomethyltransferase): SAHV_1524.
3) Dihydrolipoylprotein <=> Lipoylprotein. Dihydrolipoylprotein + NAD+ <=> Lipoylprotein + NADH + H+ (R03815, EC 1.8.1.4). Catalysed by dihydrolipoyl dehydrogenase: pdhD, SAHV_1506.
4) From the substrate of step 2: Glycine + Tetrahydrofolate <=> Ammonia + 5,10-Methylenetetrahydrofolate. Glycine + Tetrahydrofolate + NAD+ <=> 5,10-Methylenetetrahydrofolate + Ammonia + CO2 + NADH + H+ (R01221, EC 1.4.1.27). Catalysed by glycine cleavage system P protein (glycine dehydrogenase) subunit 1: SAHV_1523; glycine cleavage system P protein (glycine dehydrogenase) subunit 2: SAHV_1522; dihydrolipoyl dehydrogenase: pdhD, SAHV_1506; glycine cleavage system T protein (aminomethyltransferase): SAHV_1524; glycine cleavage system H protein: SAHV_0829.

Leucine biosynthesis, 2-oxoisovalerate => 2-oxoisocaproate (module M00432, complete in this genome):
1) 3-Methyl-2-oxobutanoic acid + Acetyl-CoA <=> alpha-Isopropylmalate. alpha-Isopropylmalate + CoA <=> Acetyl-CoA + 3-Methyl-2-oxobutanoic acid + H2O (R01213, EC 2.3.3.13). Catalysed by 2-isopropylmalate synthase: SAHV_0972, leuA (SAHV_2042).
2) alpha-Isopropylmalate => (2R,3S)-3-Isopropylmalate. alpha-Isopropylmalate <=> 2-Isopropylmaleate + H2O (R03968, EC 4.2.1.33). Catalysed by 3-isopropylmalate/(R)-2-methylmalate dehydratase large subunit: leuC (SAHV_2044); 3-isopropylmalate/(R)-2-methylmalate dehydratase small subunit: leuD (SAHV_2045). Then: (2R,3S)-3-Isopropylmalate <=> 2-Isopropylmaleate + H2O (R04001, EC 4.2.1.33). Catalysed by 3-isopropylmalate/(R)-2-methylmalate dehydratase large subunit: leuC; 3-isopropylmalate/(R)-2-methylmalate dehydratase small subunit: leuD.
3) (2R,3S)-3-Isopropylmalate <=> 4-Methyl-2-oxopentanoate. (2R,3S)-3-Isopropylmalate + NAD+ <=> (2S)-2-Isopropyl-3-oxosuccinate + NADH + H+ (R04426, EC 1.1.1.85). Catalysed by 3-isopropylmalate dehydrogenase: leuB (SAHV_2043). Then: 4-Methyl-2-oxopentanoate + CO2 <=> (2S)-2-Isopropyl-3-oxosuccinate (R01652). Non-enzymatic.
